Pathway: Biosynthesis of cofactors - Staphylococcus haemolyticus JCSC1435
KEGG pathway sha01240
Organism: Staphylococcus haemolyticus JCSC1435 (Prokaryotes > Bacteria > Bacilli > Staphylococcus)
The steps and any description are KEGG's general ones. This genome's genes are matched to them by orthology.
Class: Pathway map

## Riboflavin biosynthesis, plants and bacteria, GTP => riboflavin/FMN/FAD (module M00125, complete in this genome)
Step 1: GTP => 2,5-Diamino-6-(5-phospho-D-ribosylamino)pyrimidin-4(3H)-one. GTP + 4 H2O <=> Formate + 2,5-Diamino-6-(5-phospho-D-ribosylamino)pyrimidin-4(3H)-one + 2 Orthophosphate (R00425, EC 3.5.4.25). Catalysed by 3,4-dihydroxy 2-butanone 4-phosphate synthase / GTP cyclohydrolase II: ribA (SH1155).
Step 2: 2,5-Diamino-6-(5-phospho-D-ribosylamino)pyrimidin-4(3H)-one => 5-Amino-6-(5'-phosphoribosylamino)uracil. 2,5-Diamino-6-(5-phospho-D-ribosylamino)pyrimidin-4(3H)-one + H2O <=> 5-Amino-6-(5'-phosphoribosylamino)uracil + Ammonia (R03459, EC 3.5.4.26). Catalysed by diaminohydroxyphosphoribosylaminopyrimidine deaminase / 5-amino-6-(5-phosphoribosylamino)uracil reductase: ribD (SH1153).
Step 3: 5-Amino-6-(5'-phosphoribosylamino)uracil => 5-Amino-6-(5'-phospho-D-ribitylamino)uracil. 5-Amino-6-(5'-phospho-D-ribitylamino)uracil + NADP+ <=> 5-Amino-6-(5'-phosphoribosylamino)uracil + NADPH + H+ (R03458, EC 1.1.1.193). Catalysed by diaminohydroxyphosphoribosylaminopyrimidine deaminase / 5-amino-6-(5-phosphoribosylamino)uracil reductase: ribD.
Step 4: 5-Amino-6-(5'-phospho-D-ribitylamino)uracil => 5-Amino-6-(1-D-ribitylamino)uracil. 5-Amino-6-(5'-phospho-D-ribitylamino)uracil + H2O <=> 5-Amino-6-(1-D-ribitylamino)uracil + Orthophosphate (R07280, EC 3.1.3.104). Catalysed by 5-amino-6-(5-phospho-D-ribitylamino)uracil phosphatase: unnamed protein product (SH1978).
Step 5: New starting compound: D-Ribulose 5-phosphate => L-3,4-Dihydroxybutan-2-one 4-phosphate. D-Ribulose 5-phosphate <=> L-3,4-Dihydroxybutan-2-one 4-phosphate + Formate (R07281, EC 4.1.99.12). Catalysed by 3,4-dihydroxy 2-butanone 4-phosphate synthase / GTP cyclohydrolase II: ribA.
Step 6: 5-Amino-6-(1-D-ribitylamino)uracil + L-3,4-Dihydroxybutan-2-one 4-phosphate => 6,7-Dimethyl-8-(D-ribityl)lumazine. 5-Amino-6-(1-D-ribitylamino)uracil + L-3,4-Dihydroxybutan-2-one 4-phosphate <=> 6,7-Dimethyl-8-(D-ribityl)lumazine + 2 H2O + Orthophosphate (R04457, EC 2.5.1.78). Catalysed by 6,7-dimethyl-8-ribityllumazine synthase: ribH (SH1156).
Step 7: 6,7-Dimethyl-8-(D-ribityl)lumazine => Riboflavin. 2 6,7-Dimethyl-8-(D-ribityl)lumazine <=> Riboflavin + 5-Amino-6-(1-D-ribitylamino)uracil (R00066, EC 2.5.1.9). Catalysed by riboflavin synthase: ribB (SH1154).
Step 8: Riboflavin => FMN. ATP + Riboflavin <=> ADP + FMN (R00549, EC 2.7.1.26). Catalysed by riboflavin kinase / FMN adenylyltransferase: ribC (SH1641).
Step 9: FMN => FAD. ATP + FMN <=> Diphosphate + FAD (R00161, EC 2.7.7.2). Catalysed by riboflavin kinase / FMN adenylyltransferase: ribC.

## Menaquinone biosynthesis, chorismate (+ polyprenyl-PP) => menaquinol (module M00116, complete in this genome)
Step 1: Chorismate <=> Isochorismate (R01717, EC 5.4.4.2). Catalysed by menaquinone-specific isochorismate synthase: unnamed protein product (SH1920).
Step 2: Isochorismate => 2-Succinyl-5-enolpyruvyl-6-hydroxy-3-cyclohexene-1-carboxylate. Isochorismate + 2-Oxoglutarate <=> 2-Succinyl-5-enolpyruvyl-6-hydroxy-3-cyclohexene-1-carboxylate + CO2 (R08165, EC 2.2.1.9). Catalysed by 2-succinyl-5-enolpyruvyl-6-hydroxy-3-cyclohexene-1-carboxylate synthase: menD (SH1919).
Step 3: 2-Succinyl-5-enolpyruvyl-6-hydroxy-3-cyclohexene-1-carboxylate => (1R,6R)-6-Hydroxy-2-succinylcyclohexa-2,4-diene-1-carboxylate. 2-Succinyl-5-enolpyruvyl-6-hydroxy-3-cyclohexene-1-carboxylate <=> (1R,6R)-6-Hydroxy-2-succinylcyclohexa-2,4-diene-1-carboxylate + Pyruvate (R08166, EC 4.2.99.20). Catalysed by 2-succinyl-6-hydroxy-2,4-cyclohexadiene-1-carboxylate synthase: unnamed protein product (SH1918).
Step 4: (1R,6R)-6-Hydroxy-2-succinylcyclohexa-2,4-diene-1-carboxylate => 2-Succinylbenzoate. 2-Succinylbenzoate + H2O <=> (1R,6R)-6-Hydroxy-2-succinylcyclohexa-2,4-diene-1-carboxylate (R04031, EC 4.2.1.113). Catalysed by o-succinylbenzoate synthase: menC (SH1133).
Step 5: 2-Succinylbenzoate => 2-Succinylbenzoyl-CoA. ATP + 2-Succinylbenzoate + CoA <=> AMP + Diphosphate + 2-Succinylbenzoyl-CoA (R04030, EC 6.2.1.26). Catalysed by o-succinylbenzoate---CoA ligase: menE (SH1132).
Step 6: 2-Succinylbenzoyl-CoA => 1,4-Dihydroxy-2-naphthoyl-CoA. 2-Succinylbenzoyl-CoA <=> 1,4-Dihydroxy-2-naphthoyl-CoA + H2O (R07263, EC 4.1.3.36). Catalysed by naphthoate synthase: menB (SH1917).
Step 7: 1,4-Dihydroxy-2-naphthoyl-CoA => 1,4-Dihydroxy-2-naphthoate. 1,4-Dihydroxy-2-naphthoyl-CoA + H2O <=> 1,4-Dihydroxy-2-naphthoate + CoA (R07262, EC 3.1.2.28). Catalysed by 1,4-dihydroxy-2-naphthoyl-CoA hydrolase: unnamed protein product (SH2007).
Step 8: 1,4-Dihydroxy-2-naphthoate + all-trans-Polyprenyl diphosphate => Demethylmenaquinol. all-trans-Polyprenyl diphosphate + 1,4-Dihydroxy-2-naphthoate <=> Demethylmenaquinol + Diphosphate + CO2 (R10757, EC 2.5.1.74). Catalysed by 1,4-dihydroxy-2-naphthoate polyprenyltransferase: unnamed protein product (SH1921).
Step 9: Demethylmenaquinol => Menaquinol. Demethylmenaquinol + S-Adenosyl-L-methionine <=> Menaquinol + S-Adenosyl-L-homocysteine (R09736, EC 2.1.1.163). Catalysed by demethylmenaquinone methyltransferase / 2-methoxy-6-polyprenyl-1,4-benzoquinol methylase: gerCB (SH1443).

## Heme biosynthesis, bacteria, glutamyl-tRNA => coproporphyrin III => heme (module M00926, complete in this genome)
Step 1: L-Glutamyl-tRNA(Glu) => (S)-4-Amino-5-oxopentanoate. L-Glutamyl-tRNA(Glu) + NADPH + H+ <=> (S)-4-Amino-5-oxopentanoate + tRNA(Glu) + NADP+ (R04109, EC 1.2.1.70). Catalysed by glutamyl-tRNA reductase: hemA (SH1255).
Step 2: (S)-4-Amino-5-oxopentanoate => 5-Aminolevulinate. 5-Aminolevulinate <=> (S)-4-Amino-5-oxopentanoate (R02272, EC 5.4.3.8). Catalysed by glutamate-1-semialdehyde 2,1-aminomutase: gsaB (SH1097), hemL (SH1260).
Step 3: 5-Aminolevulinate => Porphobilinogen. 2 5-Aminolevulinate <=> Porphobilinogen + 2 H2O (R00036, EC 4.2.1.24). Catalysed by porphobilinogen synthase: hemB (SH1259).
Step 4: Porphobilinogen => Hydroxymethylbilane. 4 Porphobilinogen + H2O <=> Hydroxymethylbilane + 4 Ammonia (R00084, EC 2.5.1.61). Catalysed by hydroxymethylbilane synthase: hemC (SH1257).
Step 5: Hydroxymethylbilane => Uroporphyrinogen III. Hydroxymethylbilane <=> Uroporphyrinogen III + H2O (R03165, EC 4.2.1.75). Catalysed by uroporphyrinogen-III synthase: hemD (SH1258).
Step 6: Uroporphyrinogen III => Coproporphyrinogen III. Uroporphyrinogen III <=> Coproporphyrinogen III + 4 CO2 (R03197, EC 4.1.1.37). Catalysed by uroporphyrinogen decarboxylase: hemE (SH1128).
Step 7: Coproporphyrinogen III => Coproporphyrin III. Coproporphyrinogen III + 3 Oxygen <=> Coproporphyrin III + 3 Hydrogen peroxide (R04178, EC 1.3.3.15). Catalysed by protoporphyrinogen/coproporphyrinogen III oxidase: hemY (SH1130).
Step 8: Coproporphyrin III => Fe-coproporphyrin III. Fe-coproporphyrin III + 2 H+ <=> Coproporphyrin III + Fe2+ (R11329, EC 4.99.1.9). Catalysed by protoporphyrin/coproporphyrin ferrochelatase: hemH (SH1129).
Step 9: Fe-coproporphyrin III => Heme. Fe-coproporphyrin III + 2 Hydrogen peroxide <=> Heme + 2 CO2 + 4 H2O (R11522, EC 1.3.98.5). Catalysed by hydrogen peroxide-dependent heme synthase: unnamed protein product (SH2405).

## Siroheme biosynthesis, glutamyl-tRNA => siroheme (module M00846, complete in this genome)
Step 1: L-Glutamyl-tRNA(Glu) => (S)-4-Amino-5-oxopentanoate. Reaction R04109 (hemA), as in step 1 of module M00926.
Step 2: (S)-4-Amino-5-oxopentanoate => 5-Aminolevulinate. Reaction R02272 (gsaB, hemL), as in step 2 of module M00926.
Step 3: 5-Aminolevulinate => Porphobilinogen. Reaction R00036 (hemB), as in step 3 of module M00926.
Step 4: Porphobilinogen => Hydroxymethylbilane. Reaction R00084 (hemC), as in step 4 of module M00926.
Step 5: Hydroxymethylbilane => Uroporphyrinogen III. Reaction R03165 (hemD), as in step 5 of module M00926.
Step 6: Uroporphyrinogen III => Precorrin 2. 2 S-Adenosyl-L-methionine + Uroporphyrinogen III <=> 2 S-Adenosyl-L-homocysteine + Precorrin 2 (R03194, EC 2.1.1.107). Catalysed by uroporphyrin-III C-methyltransferase: unnamed protein product (SH0416), nasF (SH0653).
Step 7: Precorrin 2 => Sirohydrochlorin. Precorrin 2 + NAD+ <=> Sirohydrochlorin + NADH + H+ (R03947, EC 1.3.1.76). Catalysed by precorrin-2 dehydrogenase: unnamed protein product (SH0417).
Step 8: Sirohydrochlorin => Siroheme. Siroheme + 2 H+ <=> Fe2+ + Sirohydrochlorin (R02864, EC 4.99.1.4). Catalysed by sirohydrochlorin ferrochelatase: unnamed protein product (SH0650).

## Tetrahydrofolate biosynthesis, GTP => THF (module M00126, complete in this genome)
Step 1: GTP => Formamidopyrimidine nucleoside triphosphate. GTP + H2O <=> Formamidopyrimidine nucleoside triphosphate (R00428, EC 3.5.4.16). Catalysed by GTP cyclohydrolase IB: unnamed protein product (SH2423).
Step 2: Formamidopyrimidine nucleoside triphosphate => 2,5-Diaminopyrimidine nucleoside triphosphate. Formamidopyrimidine nucleoside triphosphate + H2O <=> 2,5-Diaminopyrimidine nucleoside triphosphate + Formate (R05046, EC 3.5.4.16). Catalysed by GTP cyclohydrolase IB: unnamed protein product.
Step 3: 2,5-Diaminopyrimidine nucleoside triphosphate <=> 2,5-Diamino-6-(5'-triphosphoryl-3',4'-trihydroxy-2'-oxopentyl)-amino-4-oxopyrimidine (R05048, EC 3.5.4.16). Catalysed by GTP cyclohydrolase IB: unnamed protein product.
Step 4: 2,5-Diamino-6-(5'-triphosphoryl-3',4'-trihydroxy-2'-oxopentyl)-amino-4-oxopyrimidine => 7,8-Dihydroneopterin 3'-triphosphate. 7,8-Dihydroneopterin 3'-triphosphate + H2O <=> 2,5-Diamino-6-(5'-triphosphoryl-3',4'-trihydroxy-2'-oxopentyl)-amino-4-oxopyrimidine (R04639, EC 3.5.4.16). Catalysed by GTP cyclohydrolase IB: unnamed protein product.
Step 5: 7,8-Dihydroneopterin 3'-triphosphate => Dihydroneopterin phosphate. Reaction R04638. No gene is listed for this step.
Step 6: Dihydroneopterin phosphate => 7,8-Dihydroneopterin. Reaction R04621. No gene is listed for this step.
Alternative to steps 5-6: 7,8-Dihydroneopterin 3'-triphosphate => 7,8-Dihydroneopterin. 7,8-Dihydroneopterin 3'-triphosphate + 3 H2O <=> 7,8-Dihydroneopterin + 3 Orthophosphate (R04620, EC 3.1.3.1). Catalysed by alkaline phosphatase: phoB (SH0401).
Step 7: 7,8-Dihydroneopterin => 6-(Hydroxymethyl)-7,8-dihydropterin. 7,8-Dihydroneopterin <=> Glycolaldehyde + 6-(Hydroxymethyl)-7,8-dihydropterin (R03504, EC 4.1.2.25). Catalysed by 7,8-dihydroneopterin aldolase/epimerase/oxygenase: folB (SH2495).
Step 8: 6-(Hydroxymethyl)-7,8-dihydropterin => 6-Hydroxymethyl-7,8-dihydropterin diphosphate. ATP + 6-(Hydroxymethyl)-7,8-dihydropterin <=> AMP + 6-Hydroxymethyl-7,8-dihydropterin diphosphate (R03503, EC 2.7.6.3). Catalysed by 2-amino-4-hydroxy-6-hydroxymethyldihydropteridine diphosphokinase: folK (SH2494).
Step 9: From the product of step 7: 6-(Hydroxymethyl)-7,8-dihydropterin => Dihydropteroate. 6-(Hydroxymethyl)-7,8-dihydropterin + 4-Aminobenzoate <=> Dihydropteroate + H2O (R03066, EC 2.5.1.15). Catalysed by dihydropteroate synthase: folP (SH2496).
Step 10: From the product of step 8: 6-Hydroxymethyl-7,8-dihydropterin diphosphate => Dihydropteroate. 6-Hydroxymethyl-7,8-dihydropterin diphosphate + 4-Aminobenzoate <=> Diphosphate + Dihydropteroate (R03067, EC 2.5.1.15). Catalysed by dihydropteroate synthase: folP.
Step 11: Dihydropteroate => Dihydrofolate. ATP + Dihydropteroate + L-Glutamate <=> ADP + Orthophosphate + Dihydrofolate (R02237, EC 6.3.2.12, 6.3.2.17). Catalysed by dihydrofolate synthase / folylpolyglutamate synthase: folC (SH1264).
Step 12: Dihydrofolate <=> Tetrahydrofolate. Tetrahydrofolate + NAD+ <=> Dihydrofolate + NADH + H+ (R00936, EC 1.5.1.3). Catalysed by dihydrofolate reductase: dfrA (SH1480). Alternatively: Tetrahydrofolate + NADP+ <=> Dihydrofolate + NADPH + H+ (R00939, EC 1.5.1.3). Catalysed by dihydrofolate reductase: dfrA.

## Pyrimidine ribonucleotide biosynthesis, UMP => UDP/UTP,CDP/CTP (module M00052, complete in this genome)
Step 1: UMP <=> UDP. ATP + UMP <=> ADP + UDP (R00158, EC 2.7.4.22). Catalysed by uridylate kinase: smbA (SH1656).
Step 2: UDP <=> UTP. ATP + UDP <=> ADP + UTP (R00156, EC 2.7.4.6). Catalysed by nucleoside-diphosphate kinase: ndk (SH1445).
Step 3: UTP => CTP. ATP + UTP + Ammonia <=> ADP + Orthophosphate + CTP (R00571, EC 6.3.4.2). Catalysed by CTP synthase: ctrA (SH0908). Alternatively: ATP + UTP + L-Glutamine + H2O <=> ADP + Orthophosphate + CTP + L-Glutamate (R00573, EC 6.3.4.2). Catalysed by CTP synthase: ctrA.
Step 4: CTP <=> CDP. ATP + CDP <=> ADP + CTP (R00570, EC 2.7.4.6). Catalysed by nucleoside-diphosphate kinase: ndk.

## Pantothenate biosynthesis, valine/L-aspartate => pantothenate (module M00119, complete in this genome)
Step 1: L-Valine <=> 3-Methyl-2-oxobutanoic acid. L-Valine + 2-Oxoglutarate <=> 3-Methyl-2-oxobutanoic acid + L-Glutamate (R01214, EC 2.6.1.42). Catalysed by branched-chain amino acid aminotransferase: ilvE (SH2449).
Step 2: 3-Methyl-2-oxobutanoic acid => 2-Dehydropantoate. 5,10-Methylenetetrahydrofolate + 3-Methyl-2-oxobutanoic acid + H2O <=> Tetrahydrofolate + 2-Dehydropantoate (R01226, EC 2.1.2.11). Catalysed by 3-methyl-2-oxobutanoate hydroxymethyltransferase: panB (SH0181).
Step 3: 2-Dehydropantoate => (R)-Pantoate. (R)-Pantoate + NADP+ <=> 2-Dehydropantoate + NADPH + H+ (R02472, EC 1.1.1.169). Catalysed by 2-dehydropantoate 2-reductase: unnamed protein product (SH0180), unnamed protein product (SH0615).
Step 4: New starting compound: L-Aspartate => beta-Alanine. L-Aspartate <=> beta-Alanine + CO2 (R00489, EC 4.1.1.11). Catalysed by aspartate 1-decarboxylase: panD (SH0183).
Step 5: (R)-Pantoate + beta-Alanine => Pantothenate. ATP + (R)-Pantoate + beta-Alanine <=> AMP + Diphosphate + Pantothenate (R02473, EC 6.3.2.1). Catalysed by pantoate--beta-alanine ligase: panC (SH0182).

## Coenzyme A biosynthesis, pantothenate => CoA (module M00120, complete in this genome)
Step 1: Pantothenate => D-4'-Phosphopantothenate. ATP + Pantothenate <=> ADP + D-4'-Phosphopantothenate (R03018, EC 2.7.1.33). Catalysed by type II pantothenate kinase: unnamed protein product (SH0905).
Step 2: D-4'-Phosphopantothenate => (R)-4'-Phosphopantothenoyl-L-cysteine. CTP + D-4'-Phosphopantothenate + L-Cysteine <=> CMP + Diphosphate + (R)-4'-Phosphopantothenoyl-L-cysteine (R04231, EC 6.3.2.5). Catalysed by phosphopantothenoylcysteine decarboxylase / phosphopantothenate---cysteine ligase: unnamed protein product (SH1703).
Step 3: (R)-4'-Phosphopantothenoyl-L-cysteine => Pantetheine 4'-phosphate. (R)-4'-Phosphopantothenoyl-L-cysteine <=> Pantetheine 4'-phosphate + CO2 (R03269, EC 4.1.1.36). Catalysed by phosphopantothenoylcysteine decarboxylase / phosphopantothenate---cysteine ligase: unnamed protein product.
Step 4: Pantetheine 4'-phosphate => Dephospho-CoA. ATP + Pantetheine 4'-phosphate <=> Diphosphate + Dephospho-CoA (R03035, EC 2.7.7.3). Catalysed by pantetheine-phosphate adenylyltransferase: unnamed protein product (SH1828).
Step 5: Dephospho-CoA => CoA. ATP + Dephospho-CoA <=> ADP + CoA (R00130, EC 2.7.1.24). Catalysed by dephospho-CoA kinase: unnamed protein product (SH1236).

## Molybdenum cofactor biosynthesis, GTP => molybdenum cofactor (module M00880, complete in this genome)
Step 1: GTP => (8S)-3',8-Cyclo-7,8-dihydroguanosine 5'-triphosphate. GTP + S-Adenosyl-L-methionine + Reduced acceptor <=> (8S)-3',8-Cyclo-7,8-dihydroguanosine 5'-triphosphate + 5'-Deoxyadenosine + L-Methionine + Acceptor (R09394, EC 4.1.99.22). Catalysed by GTP 3',8-cyclase: moaA (SH0784).
Step 2: (8S)-3',8-Cyclo-7,8-dihydroguanosine 5'-triphosphate => Precursor Z. (8S)-3',8-Cyclo-7,8-dihydroguanosine 5'-triphosphate + H2O <=> Precursor Z + Diphosphate (R11372, EC 4.6.1.17). Catalysed by cyclic pyranopterin monophosphate synthase: moaC (SH0778).
Step 3: Precursor Z => Molybdopterin. Precursor Z + 2 Thiocarboxy-[sulfur-carrier protein] <=> Molybdopterin + 2 Sulfur-carrier protein (R09395, EC 2.8.1.12). Catalysed by molybdopterin synthase catalytic subunit: moaE (SH0781).
Step 4: Molybdopterin => Adenylated molybdopterin. ATP + Molybdopterin <=> Diphosphate + Adenylated molybdopterin (R09726, EC 2.7.7.75). Catalysed by molybdopterin adenylyltransferase: moaB (SH0777).
Step 5: Adenylated molybdopterin => Molybdoenzyme molybdenum cofactor. Adenylated molybdopterin + Molybdate <=> Molybdoenzyme molybdenum cofactor + AMP + H2O (R09735, EC 2.10.1.1). Catalysed by molybdopterin molybdotransferase: moeA (SH0779).

## Adenine ribonucleotide biosynthesis, IMP => ADP,ATP (module M00049, complete in this genome)
Step 1: IMP => N6-(1,2-Dicarboxyethyl)-AMP. GTP + IMP + L-Aspartate <=> GDP + Orthophosphate + N6-(1,2-Dicarboxyethyl)-AMP (R01135, EC 6.3.4.4). Catalysed by adenylosuccinate synthase: purA (SH0016).
Step 2: N6-(1,2-Dicarboxyethyl)-AMP => AMP. N6-(1,2-Dicarboxyethyl)-AMP <=> Fumarate + AMP (R01083, EC 4.3.2.2). Catalysed by adenylosuccinate lyase: purB (SH1043).
Step 3: AMP => ADP. ATP + AMP <=> 2 ADP (R00127, EC 2.7.4.3). Catalysed by adenylate kinase: adk (SH0823).
Step 4: ADP => ATP. ATP + NDP <=> ADP + Nucleoside triphosphate (R00331, EC 2.7.4.6). Catalysed by nucleoside-diphosphate kinase: ndk.

## C1-unit interconversion, prokaryotes (module M00140, complete in this genome)
Step 1: Tetrahydrofolate => 5,10-Methylenetetrahydrofolate. 5,10-Methylenetetrahydrofolate + Glycine + H2O <=> Tetrahydrofolate + L-Serine (R00945, EC 2.1.2.1). Catalysed by glycine hydroxymethyltransferase: glyA (SH0922).
Step 2: 5,10-Methylenetetrahydrofolate <=> 5,10-Methenyltetrahydrofolate. 5,10-Methylenetetrahydrofolate + NADP+ <=> 5,10-Methenyltetrahydrofolate + NADPH (R01220, EC 1.5.1.5). Catalysed by methylenetetrahydrofolate dehydrogenase (NADP+) / methenyltetrahydrofolate cyclohydrolase: folD (SH1894).
Step 3: 5,10-Methenyltetrahydrofolate <=> 10-Formyltetrahydrofolate. 5,10-Methenyltetrahydrofolate + H2O <=> 10-Formyltetrahydrofolate + H+ (R01655, EC 3.5.4.9). Catalysed by methylenetetrahydrofolate dehydrogenase (NADP+) / methenyltetrahydrofolate cyclohydrolase: folD.
Step 4: 10-Formyltetrahydrofolate => Tetrahydrofolate. Tetrahydrofolate + Formate + ATP <=> ADP + Orthophosphate + 10-Formyltetrahydrofolate (R00943, EC 6.3.4.3). Catalysed by formate--tetrahydrofolate ligase: fhs (SH1190).

## Lipoic acid biosynthesis, animals and bacteria, octanoyl-ACP => dihydrolipoyl-H => dihydrolipoyl-E2 (module M00883, complete in this genome)
Step 1: Octanoyl-[acp] => [Glycine cleavage system H]-N6-octanoyl-L-lysine. Octanoyl-[acp] + Glycine cleavage system H <=> [Glycine cleavage system H]-N6-octanoyl-L-lysine + Acyl-carrier protein (R12428, EC 2.3.1.181). Catalysed by lipoyl(octanoyl) transferase: unnamed protein product (SH1383).
Step 2: [Glycine cleavage system H]-N6-octanoyl-L-lysine => Dihydrolipoylprotein. [Glycine cleavage system H]-N6-octanoyl-L-lysine + [Fe-S] cluster scaffold protein carrying a [4Fe-4S]2+ cluster + 2 S-Adenosyl-L-methionine + 2 Reduced [2Fe-2S] ferredoxin + 8 H+ <=> Dihydrolipoylprotein + [Fe-S] cluster scaffold protein + 2 Hydrogen sulfide + 4 Fe2+ + 2 L-Methionine + 2 5'-Deoxyadenosine + 2 Oxidized [2Fe-2S] ferredoxin (R12424, EC 2.8.1.8). Catalysed by lipoyl synthase: lipA (SH2028).
Step 3: Dihydrolipoylprotein => Enzyme N6-(dihydrolipoyl)lysine. Dihydrolipoylprotein + Lipoyl-carrier protein E2 <=> Glycine cleavage system H + Enzyme N6-(dihydrolipoyl)lysine (R12432, EC 2.3.1.204). Catalysed by lipoyl-[GcvH]:protein N-lipoyltransferase: unnamed protein product (SH2403).

## Heme biosynthesis, plants and bacteria, glutamate => heme (module M00121, partly present)
Step 1: L-Glutamate => L-Glutamyl-tRNA(Glu). tRNA(Glu) + L-Glutamate + ATP <=> L-Glutamyl-tRNA(Glu) + Diphosphate + AMP (R05578, EC 6.1.1.24). Catalysed by nondiscriminating glutamyl-tRNA synthetase: gltX (SH2481).
Step 2: L-Glutamyl-tRNA(Glu) => (S)-4-Amino-5-oxopentanoate. Reaction R04109 (hemA), as in step 1 of module M00926.
Step 3: (S)-4-Amino-5-oxopentanoate => 5-Aminolevulinate. Reaction R02272 (gsaB, hemL), as in step 2 of module M00926.
Step 4: 5-Aminolevulinate => Porphobilinogen. Reaction R00036 (hemB), as in step 3 of module M00926.
Step 5: Porphobilinogen => Hydroxymethylbilane. Reaction R00084 (hemC), as in step 4 of module M00926.
Step 6: Hydroxymethylbilane => Uroporphyrinogen III. Reaction R03165 (hemD), as in step 5 of module M00926.
Step 7: Uroporphyrinogen III => Coproporphyrinogen III. Reaction R03197 (hemE), as in step 6 of module M00926.
Step 8: Coproporphyrinogen III => Protoporphyrinogen IX. Reaction R03220 or R06895. No gene is listed for this step.
Step 9: Protoporphyrinogen IX => Protoporphyrin. Protoporphyrinogen IX + 3 Oxygen <=> Protoporphyrin + 3 Hydrogen peroxide (R03222, EC 1.3.3.4). Catalysed by protoporphyrinogen/coproporphyrinogen III oxidase: hemY.
Step 10: Protoporphyrin => Heme. Protoporphyrin + Fe2+ <=> Heme + 2 H+ (R00310, EC 4.98.1.1). Catalysed by protoporphyrin/coproporphyrin ferrochelatase: hemH.

## Pimeloyl-ACP biosynthesis, BioC-BioH pathway, malonyl-ACP => pimeloyl-ACP (module M00572, partly present)
Step 1: Malonyl-[acyl-carrier protein] => Malonyl-[acp] methyl ester. Reaction R09543. No gene is listed for this step.
Step 2: Malonyl-[acp] methyl ester => 3-Ketoglutaryl-[acp] methyl ester. Malonyl-[acp] methyl ester + Malonyl-[acyl-carrier protein] <=> 3-Ketoglutaryl-[acp] methyl ester + CO2 + Acyl-carrier protein (R10115, EC 2.3.1.179). Catalysed by 3-oxoacyl-[acyl-carrier-protein] synthase II: fab (SH1972).
Step 3: 3-Ketoglutaryl-[acp] methyl ester => 3-Hydroxyglutaryl-[acp] methyl ester. 3-Ketoglutaryl-[acp] methyl ester + NADPH + H+ <=> 3-Hydroxyglutaryl-[acp] methyl ester + NADP+ (R10116, EC 1.1.1.100). Catalysed by 3-oxoacyl-[acyl-carrier protein] reductase: unnamed protein product (SH0230), unnamed protein product (SH1633), fabG (SH1683).
Step 4: 3-Hydroxyglutaryl-[acp] methyl ester => Enoylglutaryl-[acp] methyl ester. 3-Hydroxyglutaryl-[acp] methyl ester <=> Enoylglutaryl-[acp] methyl ester + H2O (R10117, EC 4.2.1.59). Catalysed by 3-hydroxyacyl-[acyl-carrier-protein] dehydratase: fabA (SH0936).
Step 5: Enoylglutaryl-[acp] methyl ester => Glutaryl-[acp] methyl ester. Enoylglutaryl-[acp] methyl ester + NADPH + H+ <=> Glutaryl-[acp] methyl ester + NADP+ (R10118, EC 1.3.1.10). Catalysed by enoyl-[acyl-carrier protein] reductase I: fabI (SH1947).
Step 6: Glutaryl-[acp] methyl ester => 3-Ketopimeloyl-[acp] methyl ester. Glutaryl-[acp] methyl ester + Malonyl-[acyl-carrier protein] <=> 3-Ketopimeloyl-[acp] methyl ester + CO2 + Acyl-carrier protein (R10119, EC 2.3.1.179). Catalysed by 3-oxoacyl-[acyl-carrier-protein] synthase II: fab.
Step 7: 3-Ketopimeloyl-[acp] methyl ester => 3-Hydroxypimeloyl-[acp] methyl ester. 3-Ketopimeloyl-[acp] methyl ester + NADPH + H+ <=> 3-Hydroxypimeloyl-[acp] methyl ester + NADP+ (R10120, EC 1.1.1.100). Catalysed by 3-oxoacyl-[acyl-carrier protein] reductase: unnamed protein product, fabG.
Step 8: 3-Hydroxypimeloyl-[acp] methyl ester => Enoylpimeloyl-[acp] methyl ester. 3-Hydroxypimeloyl-[acp] methyl ester <=> Enoylpimeloyl-[acp] methyl ester + H2O (R10121, EC 4.2.1.59). Catalysed by 3-hydroxyacyl-[acyl-carrier-protein] dehydratase: fabA.
Step 9: Enoylpimeloyl-[acp] methyl ester => Pimeloyl-[acyl-carrier protein] methyl ester. Enoylpimeloyl-[acp] methyl ester + NADPH + H+ <=> Pimeloyl-[acyl-carrier protein] methyl ester + NADP+ (R10122, EC 1.3.1.10). Catalysed by enoyl-[acyl-carrier protein] reductase I: fabI.
Step 10: Pimeloyl-[acyl-carrier protein] methyl ester => Pimeloyl-[acyl-carrier protein]. Reaction R09725. No gene is listed for this step.

## Thiamine biosynthesis, prokaryotes, AIR (+ DXP/glycine) => TMP/TPP (module M00895, partly present)
Step 1: Sulfur-carrier protein => Adenylyl-[sulfur-carrier protein]. Sulfur-carrier protein + ATP <=> Adenylyl-[sulfur-carrier protein] + Diphosphate (R07459, EC 2.7.7.73). Catalysed by sulfur carrier protein ThiS adenylyltransferase: unnamed protein product (SH0561).
Step 2: Adenylyl-[sulfur-carrier protein] => Thiocarboxy-[sulfur-carrier protein]. [Enzyme]-S-sulfanylcysteine + Adenylyl-[sulfur-carrier protein] + Reduced acceptor <=> AMP + Thiocarboxy-[sulfur-carrier protein] + [Enzyme]-cysteine + Acceptor (R07461, EC 2.8.1.4). Catalysed by tRNA uracil 4-sulfurtransferase: unnamed protein product (SH1210).
Step 3: New starting compound: Glycine => Iminoglycine. Glycine + Oxygen <=> Iminoglycine + Hydrogen peroxide (R07463, EC 1.4.3.19). Catalysed by glycine oxidase: unnamed protein product (SH0564).
Step 4: 1-Deoxy-D-xylulose 5-phosphate + Iminoglycine + Thiocarboxy-[sulfur-carrier protein] => 2-[(2R,5Z)-2-Carboxy-4-methylthiazol-5(2H)-ylidene]ethyl phosphate. 1-Deoxy-D-xylulose 5-phosphate + Iminoglycine + Thiocarboxy-[sulfur-carrier protein] <=> 2-[(2R,5Z)-2-Carboxy-4-methylthiazol-5(2H)-ylidene]ethyl phosphate + Sulfur-carrier protein + 2 H2O (R10247, EC 2.8.1.10). Catalysed by thiazole synthase: thiG (SH0562).
Step 5: 2-[(2R,5Z)-2-Carboxy-4-methylthiazol-5(2H)-ylidene]ethyl phosphate <=> 2-(2-Carboxy-4-methylthiazol-5-yl)ethyl phosphate (R09977, EC 5.3.99.10). Catalysed by thiazole tautomerase (transcriptional regulator TenI): unnamed protein product (SH0565).
Step 6: New starting compound: Aminoimidazole ribotide => 4-Amino-2-methyl-5-(phosphooxymethyl)pyrimidine. Reaction R03472. No gene is listed for this step.
Step 7: 4-Amino-2-methyl-5-(phosphooxymethyl)pyrimidine => 4-Amino-5-hydroxymethyl-2-methylpyrimidine diphosphate. ATP + 4-Amino-2-methyl-5-(phosphooxymethyl)pyrimidine <=> ADP + 4-Amino-5-hydroxymethyl-2-methylpyrimidine diphosphate (R04509, EC 2.7.4.7). Catalysed by hydroxymethylpyrimidine/phosphomethylpyrimidine kinase: thiD (SH0941).
Step 8: 4-Amino-5-hydroxymethyl-2-methylpyrimidine diphosphate + 2-(2-Carboxy-4-methylthiazol-5-yl)ethyl phosphate => Thiamin monophosphate. 4-Amino-5-hydroxymethyl-2-methylpyrimidine diphosphate + 2-(2-Carboxy-4-methylthiazol-5-yl)ethyl phosphate <=> Thiamin monophosphate + Diphosphate + CO2 (R10712, EC 2.5.1.3). Catalysed by thiamine-phosphate pyrophosphorylase: thiE (SH0943).
Step 9: Thiamin monophosphate => Thiamin diphosphate. Reaction R00617. No gene is listed for this step.

## De novo pyrimidine biosynthesis, glutamine (+ PRPP) => UMP (module M00051, partly present)
Step 1: L-Glutamine => Carbamoyl phosphate. 2 ATP + L-Glutamine + HCO3- + H2O <=> 2 ADP + Orthophosphate + L-Glutamate + Carbamoyl phosphate (R00575, EC 6.3.5.5). Catalysed by carbamoyl-phosphate synthase large subunit: unnamed protein product (SH0383), pyrAB (SH1711); carbamoyl-phosphate synthase small subunit: pyrAA (SH1712).
Step 2: Carbamoyl phosphate => N-Carbamoyl-L-aspartate. Carbamoyl phosphate + L-Aspartate <=> Orthophosphate + N-Carbamoyl-L-aspartate (R01397, EC 2.1.3.2). Catalysed by aspartate carbamoyltransferase catalytic subunit: pyrB (SH1714).
Step 3: N-Carbamoyl-L-aspartate => (S)-Dihydroorotate. (S)-Dihydroorotate + H2O <=> N-Carbamoyl-L-aspartate (R01993, EC 3.5.2.3). Catalysed by dihydroorotase: pyrC (SH1713).
Step 4: (S)-Dihydroorotate => Orotate. (S)-Dihydroorotate + Fumarate <=> Orotate + Succinate (R01867, EC 1.3.98.1). Catalysed by dihydroorotate dehydrogenase (fumarate): unnamed protein product (SH0471).
Step 5: Orotate + 5-Phospho-alpha-D-ribose 1-diphosphate => Orotidine 5'-phosphate. Orotidine 5'-phosphate + Diphosphate <=> Orotate + 5-Phospho-alpha-D-ribose 1-diphosphate (R01870, EC 2.4.2.10). Catalysed by orotate phosphoribosyltransferase: pyrE (SH1709).
Step 6: Orotidine 5'-phosphate => UMP. Orotidine 5'-phosphate <=> UMP + CO2 (R00965, EC 4.1.1.23). Catalysed by orotidine-5'-phosphate decarboxylase: pyrF (SH1710).

## Further reactions
2-Methoxy-6-all-trans-polyprenyl-1,4-benzoquinol => 5-Methoxy-2-methyl-3-(all-trans-polyprenyl)benzene-1,4-diol. S-Adenosyl-L-methionine + 2-Methoxy-6-all-trans-polyprenyl-1,4-benzoquinol <=> S-Adenosyl-L-homocysteine + 5-Methoxy-2-methyl-3-(all-trans-polyprenyl)benzene-1,4-diol (R09737, EC 2.1.1.201). Catalysed by demethylmenaquinone methyltransferase / 2-methoxy-6-polyprenyl-1,4-benzoquinol methylase: gerCB.
Nicotinate D-ribonucleotide => Deamino-NAD+. ATP + Nicotinate D-ribonucleotide <=> Diphosphate + Deamino-NAD+ (R03005, EC 2.7.7.18). Catalysed by nicotinate-nucleotide adenylyltransferase: unnamed protein product (SH1321).
Deamino-NAD+ => NAD+. ATP + Deamino-NAD+ + Ammonia <=> AMP + Diphosphate + NAD+ (R00189, EC 6.3.1.5). Catalysed by NAD+ synthase: nadE (SH1040).
D-Fructose 6-phosphate => D-Mannose 6-phosphate. D-Mannose 6-phosphate <=> D-Fructose 6-phosphate (R00772, EC 5.3.1.8). Catalysed by mannose-6-phosphate isomerase: unnamed protein product (SH0891).
D-Glucose 1-phosphate => UDP-glucose. UTP + D-Glucose 1-phosphate <=> Diphosphate + UDP-glucose (R00289, EC 2.7.7.9). Catalysed by UTP--glucose-1-phosphate uridylyltransferase: gtaB (SH0579).
beta-D-Glucuronoside => D-Glucuronate. H2O + beta-D-Glucuronoside <=> D-Glucuronate + Alcohol (R01478, EC 3.2.1.31). Catalysed by beta-glucuronidase: SH2645.
Thiamin monophosphate => Thiamine. Thiamin monophosphate + H2O <=> Thiamine + Orthophosphate (R02135, EC 3.1.3.1). Catalysed by alkaline phosphatase: phoB.
Thiamine => Thiamin diphosphate. ATP + Thiamine <=> AMP + Thiamin diphosphate (R00619, EC 2.7.6.2). Catalysed by thiamine pyrophosphokinase: unnamed protein product (SH1692).
Dethiobiotin => Biotin. Dethiobiotin + Sulfur donor + 2 S-Adenosyl-L-methionine + 2 e- + 2 H+ <=> Biotin + 2 L-Methionine + 2 5'-Deoxyadenosine (R01078, EC 2.8.1.6). Catalysed by biotin synthase: bioB (SH0269).
3-Aminopropanal => beta-Alanine. 3-Aminopropanal + NAD+ + H2O <=> beta-Alanine + NADH + H+ (R00904, EC 1.2.1.3). Catalysed by aldehyde dehydrogenase (NAD+): aldA (SH0547), unnamed protein product (SH0913).
[Lipoyl-carrier protein E2]-N6-octanoyl-L-lysine => Enzyme N6-(dihydrolipoyl)lysine. [Lipoyl-carrier protein E2]-N6-octanoyl-L-lysine + [Fe-S] cluster scaffold protein carrying a [4Fe-4S]2+ cluster + 2 S-Adenosyl-L-methionine + 2 Reduced [2Fe-2S] ferredoxin + 8 H+ <=> Enzyme N6-(dihydrolipoyl)lysine + [Fe-S] cluster scaffold protein + 2 Hydrogen sulfide + 4 Fe2+ + 2 L-Methionine + 2 5'-Deoxyadenosine + 2 Oxidized [2Fe-2S] ferredoxin (R12423, EC 2.8.1.8). Catalysed by lipoyl synthase: lipA.
D-Ribose 5-phosphate + D-Glyceraldehyde 3-phosphate + L-Glutamine => Pyridoxal phosphate. D-Ribose 5-phosphate + D-Glyceraldehyde 3-phosphate + L-Glutamine <=> Pyridoxal phosphate + L-Glutamate + 3 H2O + Orthophosphate (R10089, EC 4.3.3.6). Catalysed by pyridoxal 5'-phosphate synthase pdxS subunit: unnamed protein product (SH2490); pyridoxal 5'-phosphate synthase pdxT subunit: unnamed protein product (SH2489).
Chorismate => 4-Amino-4-deoxychorismate. Chorismate + L-Glutamine <=> 4-Amino-4-deoxychorismate + L-Glutamate (R01716, EC 2.6.1.85). Catalysed by para-aminobenzoate synthetase component II: unnamed protein product (SH2185); para-aminobenzoate synthetase component I: unnamed protein product (SH2184).
4-Amino-4-deoxychorismate => 4-Aminobenzoate. 4-Amino-4-deoxychorismate <=> 4-Aminobenzoate + Pyruvate (R05553, EC 4.1.3.38). Catalysed by 4-amino-4-deoxychorismate lyase: unnamed protein product (SH2183).
Phylloquinone => Phylloquinol. Phylloquinone + NADH + H+ <=> Phylloquinol + NAD+ (R03816, EC 1.6.5.2). Catalysed by NAD(P)H dehydrogenase (quinone): unnamed protein product (SH0250).
Heme => Heme O. Heme + H2O + trans,trans-Farnesyl diphosphate <=> Heme O + Diphosphate (R07411, EC 2.5.1.141). Catalysed by heme o synthase: ctaB (SH1836).
Heme O => Heme A. Heme O + H2O + 2 Acceptor <=> Heme A + 2 Reduced acceptor (R07412, EC 1.17.99.9). Catalysed by heme a synthase: ctaA (SH1837).
GTP => 7,8-Dihydroneopterin 3'-triphosphate. GTP + H2O <=> 7,8-Dihydroneopterin 3'-triphosphate + Formate (R00424, EC 3.5.4.16). Catalysed by GTP cyclohydrolase IB: unnamed protein product.
7,8-Dihydroneopterin 3'-triphosphate => 6-Pyruvoyltetrahydropterin. 7,8-Dihydroneopterin 3'-triphosphate <=> 6-Pyruvoyltetrahydropterin + Triphosphate (R04286, EC 4.2.3.12). Catalysed by 6-pyruvoyltetrahydropterin/6-carboxytetrahydropterin synthase: unnamed protein product (SH0157), SH2187.
4-Methyl-5-(2-phosphooxyethyl)thiazole + 4-Amino-5-hydroxymethyl-2-methylpyrimidine diphosphate => Thiamin monophosphate. 4-Amino-5-hydroxymethyl-2-methylpyrimidine diphosphate + 4-Methyl-5-(2-phosphooxyethyl)thiazole <=> Diphosphate + Thiamin monophosphate (R03223, EC 2.5.1.3). Catalysed by thiamine-phosphate pyrophosphorylase: thiE.
Menaquinone => Menaquinol. Menaquinone + H+ + NADH <=> Menaquinol + NAD+ (R02964, EC 1.6.5.2). Catalysed by NAD(P)H dehydrogenase (quinone): unnamed protein product.
NAD+ => NADP+. ATP + NAD+ <=> ADP + NADP+ (R00104, EC 2.7.1.23). Catalysed by NAD+ kinase: unnamed protein product (SH1951).
Dihydrofolate <=> Folate. Dihydrofolate + NAD+ <=> Folate + NADH + H+ (R02235, EC 1.5.1.3). Catalysed by dihydrofolate reductase: dfrA.
Folate => Tetrahydrofolate. Tetrahydrofolate + 2 NAD+ <=> Folate + 2 NADH + 2 H+ (R00937, EC 1.5.1.3). Catalysed by dihydrofolate reductase: dfrA.
Tetrahydrofolate <=> THF-L-glutamate. ATP + Tetrahydrofolate + L-Glutamate <=> ADP + Orthophosphate + THF-L-glutamate (R00942, EC 6.3.2.17). Catalysed by dihydrofolate synthase / folylpolyglutamate synthase: folC.
Folate => Tetrahydrofolate. Tetrahydrofolate + 2 NADP+ <=> Folate + 2 NADPH + 2 H+ (R00940, EC 1.5.1.3). Catalysed by dihydrofolate reductase: dfrA.
Dihydrofolate <=> Folate. Dihydrofolate + NADP+ <=> Folate + NADPH + H+ (R02236, EC 1.5.1.3). Catalysed by dihydrofolate reductase: dfrA.
Thiamine => 5-(2-Hydroxyethyl)-4-methylthiazole + 4-Amino-5-hydroxymethyl-2-methylpyrimidine. Thiamine + H2O <=> 4-Amino-5-hydroxymethyl-2-methylpyrimidine + 5-(2-Hydroxyethyl)-4-methylthiazole + H+ (R02133, EC 3.5.99.2). Catalysed by thiaminase (transcriptional activator TenA): tenA (SH0940).
4-Amino-5-hydroxymethyl-2-methylpyrimidine => 4-Amino-2-methyl-5-(phosphooxymethyl)pyrimidine. ATP + 4-Amino-5-hydroxymethyl-2-methylpyrimidine <=> ADP + 4-Amino-2-methyl-5-(phosphooxymethyl)pyrimidine (R03471, EC 2.7.1.49). Catalysed by hydroxymethylpyrimidine/phosphomethylpyrimidine kinase: thiD.
5-(2-Hydroxyethyl)-4-methylthiazole => 4-Methyl-5-(2-phosphooxyethyl)thiazole. ATP + 5-(2-Hydroxyethyl)-4-methylthiazole <=> ADP + 4-Methyl-5-(2-phosphooxyethyl)thiazole (R04448, EC 2.7.1.50). Catalysed by hydroxyethylthiazole kinase: thiM (SH0942).
Enzyme N6-(dihydrolipoyl)lysine <=> Enzyme N6-(lipoyl)lysine. Enzyme N6-(dihydrolipoyl)lysine + NAD+ <=> Enzyme N6-(lipoyl)lysine + NADH + H+ (R07618, EC 1.8.1.4). Catalysed by dihydrolipoyl dehydrogenase: unnamed protein product (SH0223), unnamed protein product (SH0227), SH1397, pdhD (SH1856).
Pyridoxal <=> Pyridoxal phosphate. ATP + Pyridoxal <=> ADP + Pyridoxal phosphate (R00174, EC 2.7.1.35). Catalysed by pyridoxine kinase: thiD (SH2412).
L-Methionine => S-Adenosyl-L-methionine. Orthophosphate + Diphosphate + S-Adenosyl-L-methionine <=> ATP + L-Methionine + H2O (R00177, EC 2.5.1.6). Catalysed by S-adenosylmethionine synthetase: metK (SH1139).
Nicotinate => Nicotinate D-ribonucleotide. Nicotinate D-ribonucleotide + Diphosphate + ADP + Orthophosphate <=> Nicotinate + 5-Phospho-alpha-D-ribose 1-diphosphate + ATP + H2O + H+ (R01724, EC 6.3.4.21). Catalysed by nicotinate phosphoribosyltransferase: unnamed protein product (SH1039).
Pyridoxine <=> Pyridoxine phosphate. ATP + Pyridoxine <=> ADP + Pyridoxine phosphate (R01909, EC 2.7.1.35). Catalysed by pyridoxine kinase: thiD.
L-Cysteine => [Enzyme]-S-sulfanylcysteine. [Enzyme]-cysteine + L-Cysteine <=> [Enzyme]-S-sulfanylcysteine + L-Alanine (R07460, EC 2.8.1.7). Catalysed by cysteine desulfurase: unnamed protein product (SH1209), unnamed protein product (SH1297).
Octanoic acid => [Lipoyl-carrier protein E2]-N6-octanoyl-L-lysine. ATP + Octanoic acid + Lipoyl-carrier protein E2 <=> [Lipoyl-carrier protein E2]-N6-octanoyl-L-lysine + AMP + Diphosphate (R12429, EC 6.3.1.20). Catalysed by lipoate---protein ligase: unnamed protein product (SH0263), lplA (SH1931).
7,8-Dihydrobiopterin => Tetrahydrobiopterin. Tetrahydrobiopterin + NADP+ <=> 7,8-Dihydrobiopterin + NADPH + H+ (R11765, EC 1.5.1.3). Catalysed by dihydrofolate reductase: dfrA.
THF-polyglutamate <=> THF-polyglutamate. ATP + THF-polyglutamate(n) + L-Glutamate <=> ADP + Orthophosphate + THF-polyglutamate(n+1) (R04241, EC 6.3.2.17). Catalysed by dihydrofolate synthase / folylpolyglutamate synthase: folC.

## Modules complete in this genome
Riboflavin biosynthesis, plants and bacteria, GTP => riboflavin/FMN/FAD (M00125)
Tetrahydrofolate biosynthesis, GTP => THF (M00126)
Adenine ribonucleotide biosynthesis, IMP => ADP,ATP (M00049)
Pyrimidine ribonucleotide biosynthesis, UMP => UDP/UTP,CDP/CTP (M00052)
C1-unit interconversion, prokaryotes (M00140)
Menaquinone biosynthesis, chorismate (+ polyprenyl-PP) => menaquinol (M00116)
Pantothenate biosynthesis, valine/L-aspartate => pantothenate (M00119)
Coenzyme A biosynthesis, pantothenate => CoA (M00120)
Siroheme biosynthesis, glutamyl-tRNA => siroheme (M00846)
Lipoic acid biosynthesis, animals and bacteria, octanoyl-ACP => dihydrolipoyl-H => dihydrolipoyl-E2 (M00883)
Molybdenum cofactor biosynthesis, GTP => molybdenum cofactor (M00880)
Heme biosynthesis, bacteria, glutamyl-tRNA => coproporphyrin III => heme (M00926)
Pyridoxal phosphate biosynthesis, R5P + glyceraldehyde-3P + glutamine => pyridoxal-P (M00916)
